Path2Models BMID000000140681: Alanine, aspartate and glutamate metabolism
Organism: Bacillus cereus (strain 03BB102)
32 reactions and 64 genes.
The model assigns no subsystems; reactions are grouped by the KEGG pathway of their KEGG reaction, so a group may be only a fragment of its pathway. Arrows are two-way because the pipeline did not curate directions.

1. 5-phosphoribosylamine:diphosphate phospho-alpha-D-ribosyltransferase (glutamate-amidating) (MNXR55597_i), EC 2.4.2.14
   H2O + L-glutamine zwitterion + 5-phosphoribosyl diphosphate ⇌ diphosphate(3-) + 5-phosphonato-D-ribosylaminium(1-) + L-glutamate  (intracellular)
   Genes: BCA_0369 or MetaCyc_GH22_350_MONOMER

2. hydrogen-carbonate:L-glutamine amido-ligase (ADP-forming, carbamate-phosphorylating) (MNXR33037_i), EC 6.3.5.5
   H2O + 2 ATP + L-glutamine zwitterion + bicarbonate ⇌ 2 H(+) + carbamoyl phosphate(2-) + 2 ADP + L-glutamate + phosphate  (intracellular)
   Genes: BCA_3987 or BCA_3988 or MetaCyc_GH22_3932_MONOMER or MetaCyc_GH22_3931_MONOMER

3. carbamoyl-phosphate:L-aspartate carbamoyltransferase (MNXR856_i), EC 2.1.3.2
   H(+) + N-carbamoyl-L-aspartate(2-) + phosphate ⇌ carbamoyl phosphate(2-) + L-aspartate(1-)  (intracellular)
   Genes: BCA_3990 or MetaCyc_GH22_3934_MONOMER

4. IMP:L-aspartate ligase (GDP-forming) (MNXR54990_i), EC 6.3.4.4
   H(+) + IMP(2-) + L-aspartate(1-) + GTP ⇌ 2 H(+) + GDP(2-) + N(6)-(1,2-dicarboxylatoethyl)-AMP(4-) + phosphate  (intracellular)
   Genes: BCA_5622 or MetaCyc_GH22_5546_MONOMER

5. N6-(1,2-dicarboxyethyl)AMP AMP-lyase (fumarate-forming) (MNXR514_i), EC 4.3.2.2
   AMP + fumarate(2-) ⇌ N(6)-(1,2-dicarboxylatoethyl)-AMP(4-)  (intracellular)
   Genes: BCA_0364 or MetaCyc_GH22_345_MONOMER

6. L-aspartate:ammonia ligase (AMP-forming) (MNXR844_i), EC 6.3.1.1, 6.3.5.4
   H(+) + diphosphate(3-) + AMP + L-asparagine zwitterion ⇌ NH4(+) + ATP + L-aspartate(1-)  (intracellular)
   Genes: BCA_1814 or BCA_1196 or BCA_1555 or BCA_1764 or BCA_2334 or MetaCyc_GH22_1164_MONOMER or MetaCyc_GH22_1723_MONOMER or MetaCyc_GH22_1773_MONOMER or MetaCyc_GH22_2291_MONOMER

7. L-aspartate:L-glutamine amido-ligase (AMP-forming) (MNXR33036_i), EC 6.3.5.4
   H2O + ATP + L-glutamine zwitterion + L-aspartate(1-) ⇌ H(+) + diphosphate(3-) + AMP + L-asparagine zwitterion + L-glutamate  (intracellular)
   Genes: BCA_1196 or BCA_1764 or BCA_2334 or BCA_1555 or BCA_1814 or BCA_0549 or MetaCyc_GH22_1164_MONOMER or MetaCyc_GH22_1723_MONOMER or MetaCyc_GH22_2291_MONOMER

8. L-Asparagine amidohydrolase (MNXR842_i), EC 3.5.1.1, 3.5.1.38, 3.5.5.4
   NH4(+) + L-aspartate(1-) ⇌ L-asparagine zwitterion + H2O  (intracellular)
   Genes: BCA_1555 or BCA_1196 or BCA_1764 or BCA_1814 or BCA_2334 or MetaCyc_GH22_1517_MONOMER

9. L-Aspartate:2-oxoglutarate aminotransferase (MNXR32641_i), EC 2.6.1.1
   oxaloacetate + L-glutamate ⇌ 2-oxoglutarate + L-aspartate(1-)  (intracellular)
   Genes: BCA_1604 or MetaCyc_GH22_2931_MONOMER or MetaCyc_GH22_1566_MONOMER

10. L-Glutamate:NADP+ oxidoreductase (transaminating) (MNXR31609_i), EC 1.4.1.13
   H(+) + 2-oxoglutarate + L-glutamine zwitterion + NADPH ⇌ NADP(+) + 2 L-glutamate  (intracellular)
   Genes: BCA_0549 or BCA_1550 or BCA_1604 or BCA_1196 or BCA_1764 or BCA_2334 or MetaCyc_GH22_525_MONOMER

11. L-glutamate:NAD+ oxidoreductase (transaminating) (MNXR31608_i), EC 1.4.1.14
   H(+) + NADH(2-) + 2-oxoglutarate + L-glutamine zwitterion ⇌ NAD(+) + 2 L-glutamate  (intracellular)
   Genes: BCA_0549 or BCA_1550 or BCA_1604 or BCA_1196 or BCA_1764 or BCA_2334 or MetaCyc_GH22_525_MONOMER

12. L-glutamate:NAD+ oxidoreductase (deaminating) (MNXR32818_i), EC 1.4.1.2, 1.4.1.3, 1.4.1.4
   H2O + NAD(+) + L-glutamate ⇌ H(+) + NADH(2-) + NH4(+) + 2-oxoglutarate  (intracellular)
   Genes: BCA_1550 or BCA_0549 or BCA_1604 or MetaCyc_GH22_1512_MONOMER

13. 4-aminobutanoate:2-oxoglutarate aminotransferase (MNXR30569_i), EC 2.6.1.19
   4-oxobutanoate + L-glutamate ⇌ 4-aminobutanoate + 2-oxoglutarate  (intracellular)
   Genes: BCA_0398 or MetaCyc_GH22_378_MONOMER

14. 4-aminobutyrate transaminase (pyruvate dependent) (MNXR22781_i), EC 2.6.1.-, 2.6.1.96
   4-oxobutanoate + L-alanine zwitterion ⇌ 4-aminobutanoate + pyruvate  (intracellular)
   Genes: BCA_0398

15. L-Alanine:NAD+ oxidoreductase (deaminating) (MNXR621_i), EC 1.4.1.1
   H2O + L-alanine zwitterion + NAD(+) ⇌ H(+) + NADH(2-) + NH4(+) + pyruvate  (intracellular)
   Genes: BCA_0625 or BCA_4739 or MetaCyc_GH22_600_MONOMER or MetaCyc_GH22_4671_MONOMER

16. Succinate-semialdehyde:NAD+ oxidoreductase (MNXR4909_i), EC 1.2.1.16, 1.2.1.24
   2 H(+) + NADH(2-) + succinate(2-) ⇌ 4-oxobutanoate + H2O + NAD(+)  (intracellular)
   Genes: BCA_0400

17. (S)-1-pyrroline-5-carboxylate:NAD+ oxidoreductase (MNXR32068_i), EC 1.5.1.-, 1.5.1.12
   2 H2O + (S)-1-pyrroline-5-carboxylate + NAD(+) ⇌ H(+) + NADH(2-) + L-glutamate  (intracellular)
   Genes: BCA_0382

18. L-Glutamate:ammonia ligase (ADP-forming) (MNXR32767_i), EC 6.3.1.2
   H(+) + L-glutamine zwitterion + ADP + phosphate ⇌ NH4(+) + ATP + L-glutamate  (intracellular)
   Genes: BCA_3794 or BCA_0519 or MetaCyc_GH22_3740_MONOMER

19. L-Glutamine amidohydrolase (MNXR32746_i), EC 1.4.1.13, 1.4.7.1, 3.5.1.2, 3.5.1.38, 4.3.3.6, 6.3.5.4, 6.3.5.5
   H2O + L-glutamine zwitterion ⇌ NH4(+) + L-glutamate  (intracellular)
   Genes: BCA_0519 or BCA_3794 or MetaCyc_GH22_15_MONOMER or MetaCyc_GH22_525_MONOMER or MetaCyc_GH22_3932_MONOMER or MetaCyc_GH22_495_MONOMER or MetaCyc_GH22_1164_MONOMER or MetaCyc_GH22_1723_MONOMER or MetaCyc_GH22_2291_MONOMER or MetaCyc_GH22_3931_MONOMER

20. (S)-1-pyrroline-5-carboxylate:NADP+ oxidoreductase (MNXR32829_i), EC 1.5.1.12
   2 H2O + (S)-1-pyrroline-5-carboxylate + NADP(+) ⇌ H(+) + NADPH + L-glutamate  (intracellular)
   Genes: BCA_0382 or MetaCyc_GH22_363_MONOMER

21. L-glutamine:D-fructose-6-phosphate isomerase (deaminating) (MNXR37162_i), EC 2.6.1.16
   L-glutamine zwitterion + beta-D-fructofuranose 6-phosphate(2-) ⇌ 2-ammonio-2-deoxy-D-glucopyranose 6-phosphate(1-) + L-glutamate  (intracellular)
   Genes: BCA_0201 or BCA_4166 or MetaCyc_GH22_194_MONOMER

22. L-Glutamate:NADP+ oxidoreductase (deaminating) (MNXR33333_i), EC 1.4.1.13, 1.4.1.2, 1.4.1.3, 1.4.1.4
   H2O + NADP(+) + L-glutamate ⇌ H(+) + NH4(+) + 2-oxoglutarate + NADPH  (intracellular)
   Genes: BCA_0549 or BCA_1550 or BCA_1604 or MetaCyc_GH22_525_MONOMER

23. L-Alanine:2-oxoglutarate aminotransferase (MNXR32635_i), EC 2.6.1.2
   pyruvate + L-glutamate ⇌ 2-oxoglutarate + L-alanine zwitterion  (intracellular)
   Genes: BCA_0625 or BCA_4739 or BCA_1604

24. L-Alanine:glyoxylate aminotransferase (MNXR574_i), EC 2.6.1.44
   pyruvate + glycine ⇌ L-alanine zwitterion + glyoxylate  (intracellular)
   Genes: BCA_0625 or BCA_4739

25. L-alanine:oxaloacetate aminotransferase (MNXR14595_i), EC 2.6.1.12
   pyruvate + L-aspartate(1-) ⇌ L-alanine zwitterion + oxaloacetate  (intracellular)
   Genes: BCA_0625 or BCA_4739

26. L-Aspartic acid:oxygen oxidoreductase (deaminating) (MNXR863_i), EC 1.4.3.15, 1.4.3.16, 1.4.3.2
   H2O + dioxygen + L-aspartate(1-) ⇌ NH4(+) + hydrogen peroxide + oxaloacetate  (intracellular)
   Genes: BCA_4542

27. L-Aspartate ammonia-lyase (MNXR869_i), EC 3.5.1.38, 4.3.1.1
   NH4(+) + fumarate(2-) ⇌ L-aspartate(1-)  (intracellular)
   Genes: BCA_0641 or BCA_1807 or MetaCyc_GH22_616_MONOMER or MetaCyc_GH22_1766_MONOMER

28. aspartate racemase (MNXR6487_i), EC 5.1.1.13
   D-aspartate(1-) ⇌ L-aspartate(1-)  (intracellular)
   Genes: BCA_2307 or BCA_2729 or BCA_4878 or MetaCyc_GH22_2264_MONOMER or MetaCyc_GH22_2684_MONOMER or MetaCyc_GH22_4810_MONOMER

29. L-Citrulline:L-aspartate ligase (AMP-forming) (MNXR783_i), EC 6.3.4.5
   H(+) + diphosphate(3-) + AMP + (N(omega)-L-arginino)succinate(1-) ⇌ L-citrulline zwitterion + ATP + L-aspartate(1-)  (intracellular)
   Genes: BCA_4746 or MetaCyc_GH22_4678_MONOMER

30. Carbon-dioxide:ammonia ligase (ADP-forming,carbamate-phosphorylating) (MNXR6370_i), EC 6.3.4.16
   3 H(+) + carbamoyl phosphate(2-) + 2 ADP + phosphate ⇌ CO(2) + NH4(+) + H2O + 2 ATP  (intracellular)
   Genes: MetaCyc_GH22_3932_MONOMER

31. Succinate-semialdehyde:NADP+ oxidoreductase (MNXR4910_i), EC 1.2.1.16, 1.2.1.79
   2 H(+) + succinate(2-) + NADPH ⇌ 4-oxobutanoate + H2O + NADP(+)  (intracellular)
   Genes: BCA_0400 or MetaCyc_GH22_380_MONOMER

32. 2-(Nomega-L-arginino)succinate arginine-lyase (fumarate-forming) (MNXR782_i), EC 4.3.2.1
   L-argininium(1+) + fumarate(2-) ⇌ (N(omega)-L-arginino)succinate(1-)  (intracellular)
   Genes: BCA_3643 or BCA_4745 or MetaCyc_GH22_3593_MONOMER or MetaCyc_GH22_4677_MONOMER